chorismate biosynthesis from 3-dehydroquinate in an organism or community that the file does not name
Subsystem of output_orthofinder_from_HS (PaulineGHG/aucomana), a genome-scale metabolic model of an organism or community that the file does not name. It holds 5 reactions and 7 genes.

- 3-dehydroquinate <=> 3-dehydroshikimate + H2O in the cytosol. 3-dehydroquinate dehydratase, type I, encoded by c2088.
- H+ + 3-dehydroshikimate + NADPH => shikimate + NADP+ in the cytosol. putative shikimate 5-dehydrogenase, encoded by (c2087) or (c4042).
- shikimate + ATP => H+ + shikimate 3-phosphate + ADP in the cytosol. shikimate kinase, encoded by (c0495) or (c4160).
- phosphoenolpyruvate + shikimate 3-phosphate <=> phosphate + 5-enolpyruvoyl-shikimate 3-phosphate in the cytosol. 3-phosphoshikimate 1-carboxyvinyltransferase, encoded by c1046.
- 5-enolpyruvoyl-shikimate 3-phosphate => chorismate + phosphate in the cytosol. chorismate synthase, encoded by c2875.

Genes: c1046, c2088, c2875, c2087, c4042, c0495, c4160